ML_bin_25_pep (JianfengLiu1/Biohydrogen_GEMs_iMeta): ATP-driven transport
Organism: an organism or community that the file does not name
10 reactions and 3 genes.
The model file names no subsystems; reactions are grouped by the subsystem or pathway that their identifiers have in BiGG, VMH, KEGG or MetaCyc, so a group may be only a fragment of its pathway.

- L-Arginine [extracellular space] + ATP [cytosol] + H2O [cytosol] -> ADP [cytosol] + L-Arginine [cytosol] + H+ [cytosol] + Phosphate [cytosol]. L-arginine transport via ABC system (EC 3.6.3.21), encoded by ML_bin_25_GM000410 or ML_bin_25_GM001656. Rhea 29879, 29880; MetaNetX MNXR95952.
- L-Asparagine [extracellular space] + ATP [cytosol] + H2O [cytosol] -> ADP [cytosol] + L-Asparagine [cytosol] + H+ [cytosol] + Phosphate [cytosol]. L-asparagine transport via ABC system, encoded by ML_bin_25_GM001656. MetaNetX MNXR96065.
- ATP [cytosol] + Glycine [extracellular space] + H2O [cytosol] -> ADP [cytosol] + Glycine [cytosol] + H+ [cytosol] + Phosphate [cytosol]. Glycine transport via ABC system, encoded by ML_bin_25_GM001656. MetaNetX MNXR100367.
- ATP [cytosol] + H2O [cytosol] + L-Lysine [extracellular space] -> ADP [cytosol] + H+ [cytosol] + L-Lysine [cytosol] + Phosphate [cytosol]. L-lysine transport via ABC system (EC 3.6.3.21), encoded by ML_bin_25_GM001656. Rhea 29887, 29888; MetaNetX MNXR101265.
- ATP [cytosol] + H2O [cytosol] + Sodium [extracellular space] -> ADP [cytosol] + H+ [cytosol] + Sodium [cytosol] + Phosphate [cytosol]. NAabc, encoded by ML_bin_25_GM001850.
- ATP [cytosol] + H2O [cytosol] + L-Phenylalanine [extracellular space] -> ADP [cytosol] + H+ [cytosol] + L-Phenylalanine [cytosol] + Phosphate [cytosol]. PHEabc, encoded by ML_bin_25_GM001656.
- ATP [cytosol] + H2O [cytosol] + L-Serine [extracellular space] -> ADP [cytosol] + H+ [cytosol] + Phosphate [cytosol] + L-Serine [cytosol]. L-serine transport via ABC system, encoded by ML_bin_25_GM001656. MetaNetX MNXR104351.
- ATP [cytosol] + H2O [cytosol] + L-Threonine [extracellular space] -> ADP [cytosol] + H+ [cytosol] + Phosphate [cytosol] + L-Threonine [cytosol]. L-threonine transport via ABC system, encoded by ML_bin_25_GM001656. MetaNetX MNXR104849.
- ATP [cytosol] + H2O [cytosol] + L-Tryptophan [extracellular space] -> ADP [cytosol] + H+ [cytosol] + Phosphate [cytosol] + L-Tryptophan [cytosol]. TRPabc, encoded by ML_bin_25_GM001656.
- ATP [cytosol] + H2O [cytosol] + L-Tyrosine [extracellular space] -> ADP [cytosol] + H+ [cytosol] + Phosphate [cytosol] + L-Tyrosine [cytosol]. TYRabc, encoded by ML_bin_25_GM001656.

Genes: ML_bin_25_GM000410, ML_bin_25_GM001656, ML_bin_25_GM001850